45067.5 (emmamglass/PATHGENN): Metabolism of xenobiotics by cytochrome P450
Organism: Legionella lansingensis
20 reactions and 11 genes.
The model file names no subsystems; reactions are grouped by the subsystem or pathway that their identifiers have in BiGG, VMH, KEGG or MetaCyc, so a group may be only a fragment of its pathway.
Gene identifiers with a prefix, such as hya:HY04AAS1_1631, appear to be sequence matches in KEGG and can belong to other species.

1. Trichloroethanol:NAD+ oxidoreductase (rxn32682_c), EC 1.1.1.1
   Chloral hydrate + NADH + H+ <-> Trichloroethanol + H2O + NAD  (cytosol)
   Genes: llg:44548918_01117 or hya:HY04AAS1_1631 or reh:H16_B1699 or rpe:RPE_2019 or btro:FJR70_10400 or ret:RHE_CH02884

2. glutathione-S-transferase (rxn16246_c), EC 2.5.1.18
   2,3-Epoxyaflatoxin B1 + GSH <-> Aflatoxin B1exo-8,9-epoxide-GSH  (cytosol)
   Genes: ccx:COCOR_04121 or lbo:LBWT_5630 or palh:B1H58_06770 or llg:44548918_00840 or llg:44548918_01447

3. 1,1-Dichloroethylene-Epoxide:Glutathione S-(Chloroepoxyethyl)Transferase [2-(S-Glutathionyl)Acetyl-Chloride-Forming] (rxn04895_c), EC 2.5.1.18
   2,2-Dichlorooxirane + GSH <-> 2-(S-Glutathionyl)acetyl chloride + H+ + Cl-  (cytosol)
   Genes: ccx:COCOR_04121 or lbo:LBWT_5630 or palh:B1H58_06770 or llg:44548918_00840 or llg:44548918_01447

4. Trichloroethene:Glutathione S-(1,2-Dichlorovinyl)Transferase (rxn04903_c), EC 2.5.1.18
   TCE + GSH <-> DCVG + H+ + Cl-  (cytosol)
   Genes: ccx:COCOR_04121 or lbo:LBWT_5630 or palh:B1H58_06770 or llg:44548918_00840 or llg:44548918_01447

5. 2-(S-Glutathionyl)Acetyl-Chloride:Glutathione 2-(S-Glutathionyl)Acetyltransferase (rxn07181_c), EC 2.5.1.18
   GSH + 2-(S-Glutathionyl)acetyl chloride <-> 2-(S-Glutathionyl)acetyl glutathione + H+ + Cl-  (cytosol)
   Genes: ccx:COCOR_04121 or lbo:LBWT_5630 or palh:B1H58_06770 or llg:44548918_00840 or llg:44548918_01447

6. Chloroacetyl-Chloride:Glutathione S-Chloroacetyltransferase (rxn04896_c), EC 2.5.1.18
   Chloroacetyl chloride + GSH <-> S-(2-Chloroacetyl)glutathione + H+ + Cl-  (cytosol)
   Genes: ccx:COCOR_04121 or lbo:LBWT_5630 or palh:B1H58_06770 or llg:44548918_00840 or llg:44548918_01447

7. 1-Nitro-5-Hydroxy-6-Glutathionyl-5,6-Dihydronaphthalene Glutathione-Lyase (Epoxide-Forming) (rxn04832_c), EC 2.5.1.18
   1-Nitronaphthalene-5,6-oxide + GSH <-> 1-Nitro-5-hydroxy-6-glutathionyl-5,6-dihydronaphthalene  (cytosol)
   Genes: ccx:COCOR_04121 or lbo:LBWT_5630 or palh:B1H58_06770 or llg:44548918_00840 or llg:44548918_01447

8. 1-Nitro-7-Hydroxy-8-Glutathionyl-7,8-Dihydronaphthalene Glutathione-Lyase (Epoxide-Forming) (rxn04830_c), EC 2.5.1.18
   1-Nitronaphthalene-7,8-oxide + GSH <-> 1-Nitro-7-hydroxy-8-glutathionyl-7,8-dihydronaphthalene  (cytosol)
   Genes: ccx:COCOR_04121 or lbo:LBWT_5630 or palh:B1H58_06770 or llg:44548918_00840 or llg:44548918_01447

9. 2,3-Dihydro-2-S-Glutathionyl-3-Hydroxy Bromobenzene Glutathione-Lyase (Epoxide-Forming) (rxn04873_c), EC 2.5.1.18
   Bromobenzene-2,3-oxide + GSH <-> 2,3-Dihydro-2-S-glutathionyl-3-hydroxy bromobenzene  (cytosol)
   Genes: ccx:COCOR_04121 or lbo:LBWT_5630 or palh:B1H58_06770 or llg:44548918_00840 or llg:44548918_01447

10. 7,8-dihydro-7-hydroxy-8-S-glutathionyl-benzo[a]pyrene hydrolase (rxn15652_c), EC 2.5.1.18
   Benzo[a]pyrene-cis-7,8-dihydrodiol + GSH <-> 7,8-Dihydro-7-hydroxy-8-S-glutathionyl-benzo[a]pyrene + H2O  (cytosol)
   Genes: ccx:COCOR_04121 or lbo:LBWT_5630 or palh:B1H58_06770 or llg:44548918_00840 or llg:44548918_01447

11. (1S)-Hydroxy-(2S)-Glutathionyl-1,2-Dihydronaphthalene Glutathione-Lyase (Epoxide-Forming) (rxn04811_c), EC 2.5.1.18
   (1S,2R)-Naphthalene epoxide + GSH <-> (1S)-Hydroxy-(2S)-glutathionyl-1,2-dihydronaphthalene  (cytosol)
   Genes: ccx:COCOR_04121 or lbo:LBWT_5630 or palh:B1H58_06770 or llg:44548918_00840 or llg:44548918_01447

12. S-(2,2-Dichloro-1-Hydroxy)Ethyl-Glutathione 2,2-Dichloroacetaldehyde-Lyase (Glutathione-Forming) (rxn04894_c), EC 2.5.1.18
   2,2-Dichloroacetaldehyde + GSH <-> S-(2,2-Dichloro-1-hydroxy)ethyl glutathione  (cytosol)
   Genes: ccx:COCOR_04121 or lbo:LBWT_5630 or palh:B1H58_06770 or llg:44548918_00840 or llg:44548918_01447

13. 4,5-Dihydro-4-Hydroxy-5-S-Glutathionyl-Benzo[A]Pyrene Glutathione-Lyase (Epoxide-Forming) (rxn04886_c), EC 2.5.1.18
   Benzo[a]pyrene-4,5-oxide + GSH <-> 4,5-Dihydro-4-hydroxy-5-S-glutathionyl-benzo[a]pyrene  (cytosol)
   Genes: ccx:COCOR_04121 or lbo:LBWT_5630 or palh:B1H58_06770 or llg:44548918_00840 or llg:44548918_01447

14. 2-Bromoacetaldehyde:Glutathione S-(Formylmethyl)Transferase (rxn31883_c), EC 2.5.1.18
   2-Bromoacetaldehyde + GSH <-> HBr + S-(Formylmethyl)glutathione + H+  (cytosol)
   Genes: ccx:COCOR_04121 or lbo:LBWT_5630 or palh:B1H58_06770 or llg:44548918_00840 or llg:44548918_01447

15. 1,2-Dibromoethane:Glutathione Ethylenetransferase (rxn32152_c), EC 2.5.1.18
   1,2-Dibromoethane + GSH <-> Glutathione episulfonium ion + H+ + 2 HBr  (cytosol)
   Genes: ccx:COCOR_04121 or lbo:LBWT_5630 or palh:B1H58_06770 or llg:44548918_00840 or llg:44548918_01447

16. (1R)-Glutathionyl-(2R)-Hydroxy-1,2-Dihydronaphthalene Glutathione-Lyase (Epoxide-Forming) (rxn04810_c), EC 2.5.1.18
   GSH + (1S,2R)-Naphthalene epoxide <-> (1R)-Glutathionyl-(2R)-hydroxy-1,2-dihydronaphthalene  (cytosol)
   Genes: ccx:COCOR_04121 or lbo:LBWT_5630 or palh:B1H58_06770 or llg:44548918_00840 or llg:44548918_01447

17. 3,4-Dihydro-3-Hydroxy-4-S-Glutathionyl Bromobenzene Glutathione-Lyase (Epoxide-Forming) (rxn04872_c), EC 2.5.1.18
   Bromobenzene-3,4-oxide + GSH <-> 3,4-Dihydro-3-hydroxy-4-S-glutathionyl bromobenzene  (cytosol)
   Genes: ccx:COCOR_04121 or lbo:LBWT_5630 or palh:B1H58_06770 or llg:44548918_00840 or llg:44548918_01447

18. 1-Nitro-5-Glutathionyl-6-Hydroxy-5,6-Dihydronaphthalene Glutathione-Lyase (Epoxide-Forming) (rxn04833_c), EC 2.5.1.18
   GSH + 1-Nitronaphthalene-5,6-oxide <-> 1-Nitro-5-glutathionyl-6-hydroxy-5,6-dihydronaphthalene  (cytosol)
   Genes: ccx:COCOR_04121 or lbo:LBWT_5630 or palh:B1H58_06770 or llg:44548918_00840 or llg:44548918_01447

19. (1R)-Hydroxy-(2R)-Glutathionyl-1,2-Dihydronaphthalene Glutathione-Lyase (Epoxide-Forming) (rxn04809_c), EC 2.5.1.18
   (1R,2S)-Naphthalene epoxide + GSH <-> (1R)-Hydroxy-(2R)-glutathionyl-1,2-dihydronaphthalene  (cytosol)
   Genes: ccx:COCOR_04121 or lbo:LBWT_5630 or palh:B1H58_06770 or llg:44548918_00840 or llg:44548918_01447

20. 1-Nitro-7-Glutathionyl-8-Hydroxy-7,8-Dihydronaphthalene Glutathione-Lyase (Epoxide-Forming) (rxn04831_c), EC 2.5.1.18
   GSH + 1-Nitronaphthalene-7,8-oxide <-> 1-Nitro-7-glutathionyl-8-hydroxy-7,8-dihydronaphthalene  (cytosol)
   Genes: ccx:COCOR_04121 or lbo:LBWT_5630 or palh:B1H58_06770 or llg:44548918_00840 or llg:44548918_01447

Genes: llg:44548918_01117, hya:HY04AAS1_1631, reh:H16_B1699, rpe:RPE_2019, btro:FJR70_10400, ret:RHE_CH02884, ccx:COCOR_04121, lbo:LBWT_5630, palh:B1H58_06770, llg:44548918_00840, llg:44548918_01447